Valine, leucine and isoleucine degradation in an organism or community that the file does not name
Subsystem of ZS_bin_24_pep (JianfengLiu1/Biohydrogen_GEMs_iMeta), a genome-scale metabolic model of an organism or community that the file does not name. It holds 5 reactions and 4 genes.
The model file names no subsystems; reactions are grouped by the subsystem or pathway that their identifiers have in BiGG, VMH, KEGG or MetaCyc, so a group may be only a fragment of its pathway.

1. 2 Methylprop 2 enoyl CoA  2 Methylbut 2 enoyl CoA (ECOAH9ir), EC 4.2.1.17
   Trans-2-Methylbut-2-enoyl-CoA + H2O → (S)-3-Hydroxy-2-methylbutyryl-CoA  (cytosol)
   Genes: ZS_bin_24_GM000057

2. 3 hydroxyacyl CoA dehydrogenase  2 Methylacetoacetyl CoA (HACD9), EC 1.1.1.178, 1.1.1.35
   (S)-3-Hydroxy-2-methylbutyryl-CoA + NAD+ ⇌ 2-Methyl-3-acetoacetyl-CoA + H+ + NADH  (cytosol)
   Genes: ZS_bin_24_GM000254

3. 2-Methylacetyl-CoA thiolase (MACCOAT), EC 2.3.1.16, 2.3.1.9
   2-Methyl-3-acetoacetyl-CoA + CoA → Acetyl-CoA + Propanoyl-CoA  (cytosol)
   Genes: ZS_bin_24_GM000300

4. 2-oxoisovalerate dehydrogenase (acylating; 4-methyl-2-oxopentaoate) (OIVD1r), EC 1.2.1.25
   4-Methyl-2-oxopentanoate + CoA + NAD+ ⇌ CO2 + Isovaleryl-CoA + NADH  (cytosol)
   Genes: ZS_bin_24_GM000880

5. 2-oxoisovalerate dehydrogenase (acylating; 3-methyl-2-oxobutanoate) (OIVD2), EC 1.2.1.25
   3-Methyl-2-oxobutanoate + CoA + NAD+ → CO2 + Isobutyryl-CoA + NADH  (cytosol)
   Genes: ZS_bin_24_GM000880